AGORA2 Escherichia coli KTE109: genome-scale metabolic model of Escherichia coli KTE109 (version 2.01)
AGORA2 reconstructs the metabolism of human-associated microbes: drafts from KBase/ModelSEED refined with the DEMETER pipeline (Heinken et al. 2023, PMID 36658342).

The model has 3573 reactions, 3105 metabolites and 1446 genes. Metabolites by compartment: cytosol 2003, extracellular space 551, periplasm 551.

Subsystems (reactions, genes):
- Transport, periplasmatic: 1137, 0
- Exchange/demand reaction: 571, 113
- Glycerophospholipid metabolism: 205, 78
- Drug metabolism: 182, 4
- Fatty acid synthesis: 133, 14
- Nucleotide interconversion: 86, 75
- Arginine and proline metabolism: 45, 73
- Cell wall biosynthesis: 41, 38
- Reactions with no subsystem: 41, 19
- Glycolysis/gluconeogenesis: 39, 71
- Pyruvate metabolism: 34, 82
- Xenobiotics metabolism: 34, 39
- Valine, leucine, and isoleucine metabolism: 32, 40
- Pentose and glucuronate interconversions: 32, 60
- Pentose phosphate pathway: 31, 52
- Lipopolysaccharide biosynthesis: 31, 33
- Methionine and cysteine metabolism: 30, 40
- Fructose and mannose metabolism: 30, 64
- Folate metabolism: 29, 32
- Ubiquinone and other terpenoid-quinone biosynthesis: 28, 17
- Citric acid cycle: 26, 48
- Starch and sucrose metabolism: 26, 30
- Flavonoid, isoflavonoid, and polyphenol metabolism: 23, 21
- Glycine, serine, alanine, and threonine metabolism: 23, 41
- Pyrimidine synthesis: 23, 22
- Lysine metabolism: 21, 24
- Fatty acid oxidation: 21, 22
- Vitamin B12 metabolism: 21, 15
- Glyoxylate and dicarboxylate metabolism: 20, 47
- NAD metabolism: 20, 30
- Terpenoid backbone biosynthesis: 20, 17
- Phenylalanine metabolism: 20, 25
- Biotin metabolism: 19, 12
- Tryptophan metabolism: 18, 28
- Aminosugar metabolism: 18, 31
- Peptide metabolism: 18, 10
- Propanoate metabolism: 17, 37
- Purine catabolism: 17, 28
- Pyrimidine catabolism: 16, 21
- Miscellaneous: 16, 28
- Vitamin B2 metabolism: 16, 24
- Histidine metabolism: 16, 19
- Vitamin B6 metabolism: 15, 24
- Sulfur metabolism: 15, 22
- Thiamine metabolism: 15, 23
- Galactose metabolism: 15, 21
- CoA synthesis: 13, 11
- Glutamate metabolism: 13, 22
- Purine synthesis: 13, 15
- Sphingolipid metabolism: 13, 7
- Inositol phosphate metabolism: 12, 11
- Glutathione metabolism: 12, 23
- Alanine and aspartate metabolism: 12, 17
- Butanoate metabolism: 10, 11
- Tyrosine metabolism: 9, 19
- Heme synthesis: 9, 12
- Ascorbate and aldarate metabolism: 8, 11
- Beta-alanine metabolism: 8, 19
- Urea cycle: 8, 19
- Nucleotide sugar metabolism: 7, 15
- N-glycan degradation: 7, 7
- Bile acid metabolism: 6, 2
- Others: 6, 8
- Methane metabolism: 5, 8
- Plant polysaccharide degradation: 5, 4
- Cholesterol metabolism: 5, 5
- O-glycan degradation: 5, 3
- Unassigned: 5, 10
- Aminobenzoate degradation: 4, 7
- Nucleotide salvage pathway: 4, 6
- Phenylpropanoid biosynthesis: 4, 2
- Squalene and cholesterol synthesis: 4, 8
- Primary amine metabolism: 4, 5
- Geraniol degradation: 4, 9
- Nitrogen metabolism: 4, 4
- Vitamin A metabolism: 4, 13
- Zeatin biosynthesis: 3, 3
- Fluorobenzoate degradation: 3, 1
- Benzoate degradation: 3, 2
- Steroid metabolism: 3, 5
- Tetrahydrobiopterin metabolism: 3, 2
- Fatty acid biosynthesis: 3, 2
- Taurine and hypotaurine metabolism: 3, 8
- ROS detoxification: 3, 8
- Toluene degradation: 2, 3
- Atrazine degradation: 2, 2
- Oxidative phosphorylation: 2, 3
- Biosynthesis of siderophore group nonribosomal peptides: 2, 4
- Diterpenoid biosynthesis: 2, 1
- tRNA Charging: 2, 3
- Bile acid synthesis: 2, 11
- Histone phosphorylation: 2, 5
- Limonene and pinene degradation: 2, 3
- Naphthalene degradation: 2, 4
- CoA catabolism: 2, 3
- Isoquinoline alkaloid biosynthesis: 2, 2
- Selenoamino acid metabolism: 2, 5
- Carbon fixation pathways in prokaryotes: 1, 4
- Glycine, serine and threonine metabolism: 1, 1
- Ether lipid metabolism: 1, 1
- Transport, extracellular: 1, 0
- C5-branched dibasic acid metabolism: 1, 2
- Nicotine degradation: 1, 1
- Heparan sulfate degradation: 1, 1
- Inorganic ion metabolism: 1, 1
- Glycosphingolipid metabolism: 1, 1
- Arachidonic acid metabolism: 1, 2
- D-Arginine and D-ornithine metabolism: 1, 2
- Cyanoamino acid metabolism: 1, 3
- Lipoate metabolism: 1, 2
- Carbon fixation in photosynthetic organisms: 1, 1